# Microbial metabolism in diverse environments - Flavobacterium channae
KEGG pathway fcb01120
Organism: Flavobacterium channae (Prokaryotes > Bacteria > Bacteroidota > Flavobacterium)
The steps and any description are KEGG's general ones. This genome's genes are matched to them by orthology.
Only part of this genome's gene assignments is listed here.
Class: Pathway map

## Pentose phosphate pathway, non-oxidative phase, fructose-6P => ribose-5P (module M00007, complete in this genome)
(1) D-Fructose 6-phosphate + D-Glyceraldehyde 3-phosphate <=> D-Erythrose 4-phosphate + D-Xylulose 5-phosphate (R01067, EC 2.2.1.1). Catalysed by transketolase: LOS89_09130, LOS89_09135.
(2) D-Erythrose 4-phosphate + D-Fructose 6-phosphate <=> Sedoheptulose 7-phosphate + D-Glyceraldehyde 3-phosphate. Sedoheptulose 7-phosphate + D-Glyceraldehyde 3-phosphate <=> D-Erythrose 4-phosphate + D-Fructose 6-phosphate (R08575, EC 2.2.1.2). Catalysed by transaldolase: fsa (LOS89_07530).
(3) Sedoheptulose 7-phosphate + D-Glyceraldehyde 3-phosphate <=> D-Ribose 5-phosphate + D-Xylulose 5-phosphate (R01641, EC 2.2.1.1). Catalysed by transketolase: LOS89_09130, LOS89_09135.
(4) D-Xylulose 5-phosphate <=> D-Ribulose 5-phosphate. D-Ribulose 5-phosphate <=> D-Xylulose 5-phosphate (R01529, EC 5.1.3.1). Catalysed by ribulose-phosphate 3-epimerase: rpe (LOS89_10520).
(5) D-Ribulose 5-phosphate <=> D-Ribose 5-phosphate. D-Ribose 5-phosphate <=> D-Ribulose 5-phosphate (R01056, EC 5.3.1.6). Catalysed by ribose 5-phosphate isomerase B: rpiB (LOS89_13070).

## Reductive pentose phosphate cycle (Calvin cycle) (module M00165, partly present)
(1) CO2 + D-Ribulose 1,5-bisphosphate <=> 3-Phospho-D-glycerate. Reaction R00024.
(2) 3-Phospho-D-glycerate <=> 3-Phospho-D-glyceroyl phosphate. ATP + 3-Phospho-D-glycerate <=> ADP + 3-Phospho-D-glyceroyl phosphate (R01512, EC 2.7.2.3). Catalysed by phosphoglycerate kinase: LOS89_00105.
(3) 3-Phospho-D-glyceroyl phosphate <=> D-Glyceraldehyde 3-phosphate. D-Glyceraldehyde 3-phosphate + Orthophosphate + NAD+ <=> 3-Phospho-D-glyceroyl phosphate + NADH + H+ (R01061, EC 1.2.1.12). Catalysed by glyceraldehyde 3-phosphate dehydrogenase (phosphorylating): gap (LOS89_06830), LOS89_09610, gap (LOS89_09815).
(4) D-Glyceraldehyde 3-phosphate <=> Glycerone phosphate (R01015, EC 5.3.1.1). Catalysed by triosephosphate isomerase (TIM): tpiA (LOS89_08035).
(5) D-Glyceraldehyde 3-phosphate + Glycerone phosphate <=> D-Fructose 1,6-bisphosphate. D-Fructose 1,6-bisphosphate <=> Glycerone phosphate + D-Glyceraldehyde 3-phosphate (R01068, EC 4.1.2.13). Catalysed by fructose-bisphosphate aldolase, class II: fbaA (LOS89_01590).
(6) D-Fructose 1,6-bisphosphate <=> D-Fructose 6-phosphate. D-Fructose 1,6-bisphosphate + H2O <=> D-Fructose 6-phosphate + Orthophosphate (R00762, EC 3.1.3.11). Catalysed by fructose-1,6-bisphosphatase I: fbp (LOS89_01105).
(7) D-Fructose 6-phosphate + D-Glyceraldehyde 3-phosphate <=> D-Erythrose 4-phosphate + D-Xylulose 5-phosphate. Reaction R01067 (LOS89_09130, LOS89_09135), as in step 1 of module M00007.
(8) D-Erythrose 4-phosphate + Glycerone phosphate <=> Sedoheptulose 1,7-bisphosphate. Sedoheptulose 1,7-bisphosphate <=> Glycerone phosphate + D-Erythrose 4-phosphate (R01829, EC 4.1.2.13). Catalysed by fructose-bisphosphate aldolase, class II: fbaA.
(9) From the product of step 7: D-Erythrose 4-phosphate + D-Fructose 6-phosphate <=> Sedoheptulose 7-phosphate + D-Glyceraldehyde 3-phosphate. Reaction R08575 (fsa), as in step 2 of module M00007.
(10) From the product of step 8: Sedoheptulose 1,7-bisphosphate <=> Sedoheptulose 7-phosphate. Reaction R01845.
(11) Sedoheptulose 7-phosphate + D-Glyceraldehyde 3-phosphate <=> D-Ribose 5-phosphate + D-Xylulose 5-phosphate. Reaction R01641 (LOS89_09130, LOS89_09135), as in step 3 of module M00007.
(12) D-Ribose 5-phosphate <=> D-Ribulose 5-phosphate. Reaction R01056 (rpiB), as in step 5 of module M00007.
(13) From the product of step 11: D-Xylulose 5-phosphate <=> D-Ribulose 5-phosphate. Reaction R01529 (rpe), as in step 4 of module M00007.
(14) D-Ribulose 5-phosphate <=> D-Ribulose 1,5-bisphosphate. Reaction R01523.

## Reductive citrate cycle (Arnon-Buchanan cycle) (module M00173, partly present)
(1) Acetyl-CoA <=> Pyruvate. Reaction R01196 or R10866.
(2) Pyruvate <=> Phosphoenolpyruvate. Reaction R00199 or R00206.
(3) Phosphoenolpyruvate <=> Oxaloacetate. Reaction R00345.
- Alternative to steps 2-3: Pyruvate <=> Oxaloacetate. ATP + Pyruvate + HCO3- <=> ADP + Orthophosphate + Oxaloacetate (R00344, EC 6.4.1.1). Catalysed by pyruvate carboxylase subunit A: LOS89_03890.
(4) Oxaloacetate <=> (S)-Malate. (S)-Malate + NAD+ <=> Oxaloacetate + NADH + H+ (R00342, EC 1.1.1.37). Catalysed by malate dehydrogenase: mdh (LOS89_03645).
(5) (S)-Malate <=> Fumarate. (S)-Malate <=> Fumarate + H2O (R01082, EC 4.2.1.2). Catalysed by fumarate hydratase, class I: LOS89_12710.
(6) Fumarate <=> Succinate. Quinone + Succinate <=> Hydroquinone + Fumarate (R02164, EC 1.3.5.1). Catalysed by succinate dehydrogenase flavoprotein subunit: LOS89_00715; succinate dehydrogenase iron-sulfur subunit: LOS89_00720.
(7) Succinate <=> Succinyl-CoA. ATP + Succinate + CoA <=> ADP + Orthophosphate + Succinyl-CoA (R00405, EC 6.2.1.5). Catalysed by succinyl-CoA synthetase alpha subunit: sucD (LOS89_05565); succinyl-CoA synthetase beta subunit: sucC (LOS89_04660).
(8) Succinyl-CoA <=> 2-Oxoglutarate. Reaction R01197.
(9) 2-Oxoglutarate <=> Isocitrate. Isocitrate + NADP+ <=> 2-Oxoglutarate + CO2 + NADPH + H+ (R00267, EC 1.1.1.42). Catalysed by isocitrate dehydrogenase: LOS89_08610.
(10) Isocitrate <=> cis-Aconitate. Isocitrate <=> cis-Aconitate + H2O (R01900, EC 4.2.1.3). Catalysed by aconitate hydratase 2 / 2-methylisocitrate dehydratase: LOS89_03240; aconitate hydratase A / 2-methylisocitrate dehydratase: LOS89_03245.
(11) cis-Aconitate <=> Citrate. Citrate <=> cis-Aconitate + H2O (R01325, EC 4.2.1.3). Catalysed by aconitate hydratase 2 / 2-methylisocitrate dehydratase: LOS89_03240; aconitate hydratase A / 2-methylisocitrate dehydratase: LOS89_03245.
(12) Citrate <=> (3S)-Citryl-CoA. Reaction R01322.
(13) (3S)-Citryl-CoA <=> Oxaloacetate + Acetyl-CoA. Reaction R00354.

## Pentose phosphate pathway (Pentose phosphate cycle) (module M00004, partly present)
(1) beta-D-Glucose 6-phosphate <=> D-Glucono-1,5-lactone 6-phosphate. Reaction R02736 or R10907.
(2) D-Glucono-1,5-lactone 6-phosphate <=> 6-Phospho-D-gluconate. Reaction R02035.
(3) 6-Phospho-D-gluconate <=> D-Ribulose 5-phosphate. Reaction R01528 or R10221.
(4) D-Ribulose 5-phosphate <=> D-Xylulose 5-phosphate. Reaction R01529 (rpe), as in step 4 of module M00007.
(5) From the product of step 3: D-Ribulose 5-phosphate <=> D-Ribose 5-phosphate. Reaction R01056 (rpiB), as in step 5 of module M00007.
(6) D-Ribose 5-phosphate + D-Xylulose 5-phosphate <=> Sedoheptulose 7-phosphate + D-Glyceraldehyde 3-phosphate. Reaction R01641 (LOS89_09130, LOS89_09135), as in step 3 of module M00007.
(7) Sedoheptulose 7-phosphate + D-Glyceraldehyde 3-phosphate <=> D-Erythrose 4-phosphate + D-Fructose 6-phosphate. Reaction R08575 (fsa), as in step 2 of module M00007.
(8) D-Erythrose 4-phosphate + D-Xylulose 5-phosphate <=> D-Fructose 6-phosphate + D-Glyceraldehyde 3-phosphate. Reaction R01067 (LOS89_09130, LOS89_09135), as in step 1 of module M00007.
(9) D-Fructose 6-phosphate <=> alpha-D-Glucose 6-phosphate. alpha-D-Glucose 6-phosphate <=> D-Fructose 6-phosphate (R13199, EC 5.3.1.9). Catalysed by glucose-6-phosphate isomerase: pgi (LOS89_00570).
(10) alpha-D-Glucose 6-phosphate <=> beta-D-Glucose 6-phosphate (R02739, EC 5.3.1.9). Catalysed by glucose-6-phosphate isomerase: pgi.

## Denitrification, nitrate => nitrogen (module M00529, partly present)
(1) Nitrate <=> Nitrite. Reaction R00798.
(2) Nitrite <=> Nitric oxide. Nitric oxide + H2O + Ferricytochrome c <=> Nitrite + Ferrocytochrome c + H+ (R00783, EC 1.7.2.1). Catalysed by nitrite reductase (NO-forming): nirK (LOS89_06685). Alternatively: Nitric oxide + H2O + Oxidized azurin <=> Nitrite + Reduced azurin + H+ (R00785, EC 1.7.2.1). Catalysed by nitrite reductase (NO-forming): nirK.
(3) Nitric oxide <=> Nitrous oxide. 2 Nitric oxide + 2 Ferrocytochrome c + 2 H+ <=> Nitrous oxide + 2 Ferricytochrome c + H2O (R00294, EC 1.7.2.5). Catalysed by nitric oxide reductase subunit B: LOS89_06650.
(4) Nitrous oxide <=> Nitrogen. Nitrogen + 2 Ferricytochrome c + H2O <=> Nitrous oxide + 2 Ferrocytochrome c + 2 H+ (R02804, EC 1.7.2.4). Catalysed by nitrous-oxide reductase: nosZ (LOS89_06605).

## Further reactions
- Acetyl-CoA <=> Malonyl-CoA. ATP + Acetyl-CoA + HCO3- <=> ADP + Orthophosphate + Malonyl-CoA (R00742, EC 6.4.1.2). Catalysed by acetyl-CoA carboxylase, biotin carboxylase subunit: accC (LOS89_00885); acetyl-CoA carboxylase carboxyl transferase subunit alpha: LOS89_09110; acetyl-CoA carboxylase carboxyl transferase subunit beta: accD (LOS89_01585); acetyl-CoA carboxylase biotin carboxyl carrier protein: accB (LOS89_00880).
- Propanoyl-CoA <=> (S)-Methylmalonyl-CoA. ATP + Propanoyl-CoA + HCO3- <=> ADP + Orthophosphate + (S)-Methylmalonyl-CoA (R01859, EC 6.4.1.3). Catalysed by propionyl-CoA carboxylase beta subunit: LOS89_03895.
- (S)-Methylmalonyl-CoA <=> (R)-Methylmalonyl-CoA. (R)-Methylmalonyl-CoA <=> (S)-Methylmalonyl-CoA (R02765, EC 5.1.99.1). Catalysed by methylmalonyl-CoA/ethylmalonyl-CoA epimerase: mce (LOS89_00840).
- (R)-Methylmalonyl-CoA <=> Succinyl-CoA (R00833, EC 5.4.99.2). Catalysed by methylmalonyl-CoA mutase: LOS89_09635, scpA (LOS89_09640).
- (S)-3-Hydroxybutanoyl-CoA <=> Acetoacetyl-CoA. (S)-3-Hydroxybutanoyl-CoA + NAD+ <=> Acetoacetyl-CoA + NADH + H+ (R01975, EC 1.1.1.35). Catalysed by 3-hydroxyacyl-CoA dehydrogenase: LOS89_05755.
- Acetoacetyl-CoA <=> Acetyl-CoA. 2 Acetyl-CoA <=> CoA + Acetoacetyl-CoA (R00238, EC 2.3.1.16, 2.3.1.9). Catalysed by acetyl-CoA C-acetyltransferase: LOS89_06905; acetyl-CoA acyltransferase: LOS89_05750.
- (2S)-Ethylmalonyl-CoA <=> (2R)-Ethylmalonyl-CoA (R09979, EC 5.1.99.1). Catalysed by methylmalonyl-CoA/ethylmalonyl-CoA epimerase: mce.
- Oxaloacetate + Acetyl-CoA <=> Citrate. Citrate + CoA <=> Acetyl-CoA + H2O + Oxaloacetate (R00351, EC 2.3.3.1). Catalysed by citrate synthase: LOS89_02485.
- Isocitrate <=> Oxalosuccinate. Isocitrate + NADP+ <=> Oxalosuccinate + NADPH + H+ (R01899, EC 1.1.1.42). Catalysed by isocitrate dehydrogenase: LOS89_08610.
- Oxalosuccinate <=> 2-Oxoglutarate. Oxalosuccinate <=> 2-Oxoglutarate + CO2 (R00268, EC 1.1.1.42). Catalysed by isocitrate dehydrogenase: LOS89_08610.
- 2-Oxoglutarate <=> L-Glutamate. L-Glutamate + NADP+ + H2O <=> 2-Oxoglutarate + Ammonia + NADPH + H+ (R00248, EC 1.4.1.4). Catalysed by glutamate dehydrogenase (NADP+): gdhA (LOS89_00485).
- 5-Oxopentanoate <=> Glutarate. 5-Oxopentanoate + NAD+ + H2O <=> Glutarate + NADH + H+ (R02401, EC 1.2.1.20). Catalysed by succinate-semialdehyde dehydrogenase / glutarate-semialdehyde dehydrogenase: LOS89_12220.
- Glutaryl-CoA <=> Crotonoyl-CoA. Glutaryl-CoA + Electron-transferring flavoprotein <=> Crotonoyl-CoA + Reduced electron-transferring flavoprotein + CO2 (R02488, EC 1.3.8.6). Catalysed by glutaryl-CoA dehydrogenase: LOS89_11685.
- L-2-Aminoadipate 6-semialdehyde <=> L-2-Aminoadipate (R13037). Catalysed by L-aminoadipate-semialdehyde dehydrogenase: LOS89_00290.
- Glycine <=> L-Serine. 5,10-Methylenetetrahydrofolate + Glycine + H2O <=> Tetrahydrofolate + L-Serine (R00945, EC 2.1.2.1). Catalysed by glycine hydroxymethyltransferase: LOS89_08250.
- 2-Phospho-D-glycerate <=> Phosphoenolpyruvate. 2-Phospho-D-glycerate <=> Phosphoenolpyruvate + H2O (R00658, EC 4.2.1.11). Catalysed by enolase 1/2/3: eno (LOS89_02480).
- (3S)-3-Hydroxyadipyl-CoA <=> 3-Oxoadipyl-CoA. (3S)-3-Hydroxyadipyl-CoA + NAD+ <=> 3-Oxoadipyl-CoA + NADH + H+ (R06941, EC 1.1.1.157). Catalysed by 3-hydroxybutyryl-CoA dehydrogenase: LOS89_04835.
- 3-Oxoadipyl-CoA <=> Succinyl-CoA. Succinyl-CoA + Acetyl-CoA <=> CoA + 3-Oxoadipyl-CoA (R00829, EC 2.3.1.16). Catalysed by acetyl-CoA acyltransferase: LOS89_05750.
- Acetate <=> Acetyl-CoA. ATP + Acetate + CoA <=> AMP + Diphosphate + Acetyl-CoA (R00235, EC 6.2.1.1). Catalysed by acetyl-CoA synthetase: acs (LOS89_06295).
- 10-Formyltetrahydrofolate <=> 5,10-Methenyltetrahydrofolate. 5,10-Methenyltetrahydrofolate + H2O <=> 10-Formyltetrahydrofolate + H+ (R01655, EC 3.5.4.9). Catalysed by methylenetetrahydrofolate dehydrogenase (NADP+) / methenyltetrahydrofolate cyclohydrolase: LOS89_03185.
- 5,10-Methenyltetrahydrofolate <=> 5,10-Methylenetetrahydrofolate. 5,10-Methylenetetrahydrofolate + NADP+ <=> 5,10-Methenyltetrahydrofolate + NADPH (R01220, EC 1.5.1.5). Catalysed by methylenetetrahydrofolate dehydrogenase (NADP+) / methenyltetrahydrofolate cyclohydrolase: LOS89_03185.
- 5,10-Methylenetetrahydrofolate <=> 5-Methyltetrahydrofolate. 5-Methyltetrahydrofolate + NAD+ <=> 5,10-Methylenetetrahydrofolate + NADH + H+ (R07168, EC 1.5.1.54). Catalysed by methylenetetrahydrofolate reductase (NADH): metF (LOS89_01800).
- Maleic acid <=> Fumarate (R01087, EC 5.2.1.1). Catalysed by maleate isomerase: LOS89_06200.
- (2R)-3-Sulfolactate <=> 3-Sulfopyruvate. (2R)-3-Sulfolactate + NAD+ <=> 3-Sulfopyruvate + NADH + H+ (R07136, EC 1.1.1.37). Catalysed by malate dehydrogenase: mdh.
- L-Aspartate <=> 4-Phospho-L-aspartate. ATP + L-Aspartate <=> ADP + 4-Phospho-L-aspartate (R00480, EC 2.7.2.4). Catalysed by aspartate kinase: LOS89_01095; bifunctional aspartokinase / homoserine dehydrogenase 1: thrA (LOS89_01780).
- 4-Phospho-L-aspartate <=> L-Aspartate 4-semialdehyde. L-Aspartate 4-semialdehyde + Orthophosphate + NADP+ <=> 4-Phospho-L-aspartate + NADPH + H+ (R02291, EC 1.2.1.11). Catalysed by aspartate-semialdehyde dehydrogenase: LOS89_00970.
- D-Fructose 6-phosphate <=> D-Fructose 1,6-bisphosphate. ATP + D-Fructose 6-phosphate <=> ADP + D-Fructose 1,6-bisphosphate (R00756, EC 2.7.1.11). Catalysed by 6-phosphofructokinase 1: pfkA (LOS89_06835).
- Oxaloacetate <=> Phosphoenolpyruvate. ATP + Oxaloacetate <=> ADP + Phosphoenolpyruvate + CO2 (R00341, EC 4.1.1.49). Catalysed by phosphoenolpyruvate carboxykinase (ATP): pckA (LOS89_11825).
- (S)-Malate <=> Pyruvate + CO2. (S)-Malate + NADP+ <=> Pyruvate + CO2 + NADPH + H+ (R00216, EC 1.1.1.40). Catalysed by malate dehydrogenase (oxaloacetate-decarboxylating)(NADP+): LOS89_11270.
- Sulfate <=> Adenylyl sulfate. ATP + Sulfate <=> Diphosphate + Adenylyl sulfate (R00529, EC 2.7.7.4). Catalysed by sulfate adenylyltransferase subunit 1: LOS89_01735; sulfate adenylyltransferase subunit 2: LOS89_01730.
- 3'-Phosphoadenylyl sulfate <=> Sulfite. Thioredoxin + 3'-Phosphoadenylyl sulfate <=> Thioredoxin disulfide + Sulfite + Adenosine 3',5'-bisphosphate (R02021, EC 1.8.4.8). Catalysed by phosphoadenosine phosphosulfate reductase: LOS89_01725.
- Sulfite <=> Hydrogen sulfide. Hydrogen sulfide + 3 NADP+ + 3 H2O <=> Sulfite + 3 NADPH + 3 H+ (R00858, EC 1.8.1.2). Catalysed by sulfite reductase (NADPH) hemoprotein beta-component: LOS89_01760.
- (Z)-But-2-ene-1,2,3-tricarboxylate <=> (2S,3R)-3-Hydroxybutane-1,2,3-tricarboxylate. (2S,3R)-3-Hydroxybutane-1,2,3-tricarboxylate <=> (Z)-But-2-ene-1,2,3-tricarboxylate + H2O (R04425, EC 4.2.1.99). Catalysed by aconitate hydratase 2 / 2-methylisocitrate dehydratase: LOS89_03240; aconitate hydratase A / 2-methylisocitrate dehydratase: LOS89_03245.
- (S)-Malate <=> Oxaloacetate. (S)-Malate + Quinone <=> Oxaloacetate + Hydroquinone (R00361, EC 1.1.5.4). Catalysed by malate dehydrogenase (quinone): LOS89_03465.
- Acetaldehyde <=> Acetate. Acetaldehyde + NADP+ + H2O <=> Acetate + NADPH + H+ (R00711, EC 1.2.1.-). Catalysed by aldehyde dehydrogenase: LOS89_07205.
- Fumarate + Acetoacetate <=> 4-Fumarylacetoacetate. Acetoacetate + Fumarate <=> 4-Fumarylacetoacetate + H2O (R01364, EC 3.7.1.2). Catalysed by fumarylacetoacetase: fahA (LOS89_08255).
- Pyruvate <=> Phosphoenolpyruvate. ATP + Pyruvate <=> ADP + Phosphoenolpyruvate (R00200, EC 2.7.1.40). Catalysed by pyruvate kinase: pyk (LOS89_00615).
- Pyruvate <=> Acetyl-CoA. Pyruvate + CoA + NAD+ <=> Acetyl-CoA + CO2 + NADH + H+ (R00209, EC 1.2.1.104). Catalysed by pyruvate dehydrogenase E1 component subunit alpha: pdhA (LOS89_02070); pyruvate dehydrogenase E1 component subunit beta: LOS89_01655; dihydrolipoyl dehydrogenase: lpdA (LOS89_07685), lpdA (LOS89_08070); pyruvate dehydrogenase E2 component (dihydrolipoyllysine-residue acetyltransferase): LOS89_02075.
- Succinate semialdehyde <=> Succinate. Succinate semialdehyde + NAD+ + H2O <=> Succinate + NADH + H+ (R00713, EC 1.2.1.16). Catalysed by succinate-semialdehyde dehydrogenase / glutarate-semialdehyde dehydrogenase: LOS89_12220.
- Succinate semialdehyde <=> Succinate. Succinate semialdehyde + NADP+ + H2O <=> Succinate + NADPH + H+ (R00714, EC 1.2.1.16, 1.2.1.79). Catalysed by succinate-semialdehyde dehydrogenase / glutarate-semialdehyde dehydrogenase: LOS89_12220.
- (S)-3-Hydroxybutanoyl-CoA <=> Acetoacetyl-CoA. (S)-3-Hydroxybutanoyl-CoA + NADP+ <=> Acetoacetyl-CoA + NADPH + H+ (R01976, EC 1.1.1.157). Catalysed by 3-hydroxybutyryl-CoA dehydrogenase: LOS89_04835.
- 2-Oxoglutarate <=> Succinyl-CoA. 2-Oxoglutarate + CoA + NAD+ <=> Succinyl-CoA + CO2 + NADH + H+ (R08549, EC 1.2.1.105). Catalysed by 2-oxoglutarate dehydrogenase E1 component: LOS89_12000; dihydrolipoyl dehydrogenase: lpdA; 2-oxoglutarate dehydrogenase E2 component (dihydrolipoamide succinyltransferase): LOS89_03790, odhB (LOS89_11995).
- L-Glutamate <=> L-Glutamyl-tRNA(Glu). tRNA(Glu) + L-Glutamate + ATP <=> L-Glutamyl-tRNA(Glu) + Diphosphate + AMP (R05578, EC 6.1.1.17). Catalysed by glutamyl-tRNA synthetase: gltX (LOS89_00055).
- L-Glutamyl-tRNA(Glu) <=> (S)-4-Amino-5-oxopentanoate. L-Glutamyl-tRNA(Glu) + NADPH + H+ <=> (S)-4-Amino-5-oxopentanoate + tRNA(Glu) + NADP+ (R04109, EC 1.2.1.70). Catalysed by glutamyl-tRNA reductase: hemA (LOS89_12615).
- (S)-4-Amino-5-oxopentanoate <=> 5-Aminolevulinate. 5-Aminolevulinate <=> (S)-4-Amino-5-oxopentanoate (R02272, EC 5.4.3.8). Catalysed by glutamate-1-semialdehyde 2,1-aminomutase: hemL (LOS89_10040).
- 5-Aminolevulinate <=> Porphobilinogen. 2 5-Aminolevulinate <=> Porphobilinogen + 2 H2O (R00036, EC 4.2.1.24). Catalysed by porphobilinogen synthase: hemB (LOS89_12655).
- Porphobilinogen <=> Hydroxymethylbilane. 4 Porphobilinogen + H2O <=> Hydroxymethylbilane + 4 Ammonia (R00084, EC 2.5.1.61). Catalysed by hydroxymethylbilane synthase: hemC (LOS89_12620).
- Hydroxymethylbilane <=> Uroporphyrinogen III. Hydroxymethylbilane <=> Uroporphyrinogen III + H2O (R03165, EC 4.2.1.75). Catalysed by uroporphyrinogen-III synthase: LOS89_11820, LOS89_12635.
- Uroporphyrinogen III <=> Precorrin 2. 2 S-Adenosyl-L-methionine + Uroporphyrinogen III <=> 2 S-Adenosyl-L-homocysteine + Precorrin 2 (R03194, EC 2.1.1.107). Catalysed by uroporphyrin-III C-methyltransferase / precorrin-2 dehydrogenase / sirohydrochlorin ferrochelatase: cobA (LOS89_01750).
- Precorrin 2 <=> Sirohydrochlorin. Precorrin 2 + NAD+ <=> Sirohydrochlorin + NADH + H+ (R03947, EC 1.3.1.76). Catalysed by uroporphyrin-III C-methyltransferase / precorrin-2 dehydrogenase / sirohydrochlorin ferrochelatase: cobA.
- 3-Phospho-D-glycerate <=> 3-Phosphonooxypyruvate. 3-Phospho-D-glycerate + NAD+ <=> 3-Phosphonooxypyruvate + NADH + H+ (R01513, EC 1.1.1.95). Catalysed by D-3-phosphoglycerate dehydrogenase / 2-oxoglutarate reductase: LOS89_03915, LOS89_12330.
- Glycerone phosphate <=> Methylglyoxal. Glycerone phosphate <=> Methylglyoxal + Orthophosphate (R01016, EC 4.2.3.3). Catalysed by methylglyoxal synthase: LOS89_06820.
- D-Ribose 5-phosphate <=> 5-Phospho-alpha-D-ribose 1-diphosphate. ATP + D-Ribose 5-phosphate <=> AMP + 5-Phospho-alpha-D-ribose 1-diphosphate (R01049, EC 2.7.6.1). Catalysed by ribose-phosphate pyrophosphokinase: LOS89_00815.
- L-Serine <=> O-Acetyl-L-serine. L-Serine + Acetyl-CoA <=> O-Acetyl-L-serine + CoA (R00586, EC 2.3.1.30). Catalysed by serine O-acetyltransferase: LOS89_01740, LOS89_02850.
- Hydrogen sulfide + O-Acetyl-L-serine <=> Acetate + L-Cysteine. O-Acetyl-L-serine + Hydrogen sulfide <=> L-Cysteine + Acetate (R00897, EC 2.5.1.47). Catalysed by cysteine synthase: cysK (LOS89_01745).
- L-Serine <=> 5,10-Methylenetetrahydromethanopterin. L-Serine + 5,6,7,8-Tetrahydromethanopterin <=> 5,10-Methylenetetrahydromethanopterin + Glycine + H2O (R09099, EC 2.1.2.1). Catalysed by glycine hydroxymethyltransferase: LOS89_08250.
- 2-Phospho-D-glycerate <=> 3-Phospho-D-glycerate (R01518, EC 5.4.2.12). Catalysed by 2,3-bisphosphoglycerate-independent phosphoglycerate mutase: gpmI (LOS89_10745).
- alpha-D-Glucose 6-phosphate <=> beta-D-Fructose 6-phosphate (R02740, EC 5.3.1.9). Catalysed by glucose-6-phosphate isomerase: pgi.
- Homogentisate <=> 4-Maleylacetoacetate. Homogentisate + Oxygen <=> 4-Maleylacetoacetate (R02519, EC 1.13.11.5). Catalysed by homogentisate 1,2-dioxygenase: LOS89_00540.
- 2,5-Dihydroxybenzoate <=> Maleylpyruvate. 2,5-Dihydroxybenzoate + Oxygen <=> Maleylpyruvate (R02656, EC 1.13.11.4). Catalysed by gentisate 1,2-dioxygenase: LOS89_06210.
- 4-Hydroxybenzoate <=> 4-Hydroxybenzoyl-CoA. 4-Hydroxybenzoyl-CoA + H2O <=> 4-Hydroxybenzoate + CoA (R01301, EC 3.1.2.23). Catalysed by 4-hydroxybenzoyl-CoA thioesterase: LOS89_06220.
- L-Aspartate 4-semialdehyde <=> (2S,4S)-4-Hydroxy-2,3,4,5-tetrahydrodipicolinate. L-Aspartate 4-semialdehyde + Pyruvate <=> (2S,4S)-4-Hydroxy-2,3,4,5-tetrahydrodipicolinate + H2O (R10147, EC 4.3.3.7). Catalysed by 4-hydroxy-tetrahydrodipicolinate synthase: dapA (LOS89_04740).
- 3-Hydroxypimeloyl-CoA <=> 3-Oxopimeloyl-CoA. 3-Hydroxypimeloyl-CoA + NAD+ <=> 3-Oxopimeloyl-CoA + NADH + H+ (R05305, EC 1.1.1.35). Catalysed by 3-hydroxyacyl-CoA dehydrogenase: LOS89_05755.
- 3-Oxopimeloyl-CoA <=> Glutaryl-CoA. 3-Oxopimeloyl-CoA + CoA <=> Glutaryl-CoA + Acetyl-CoA (R05586, EC 2.3.1.16). Catalysed by acetyl-CoA acyltransferase: LOS89_05750.
- Ammonia <=> L-Glutamine. ATP + L-Glutamate + Ammonia <=> ADP + Orthophosphate + L-Glutamine (R00253, EC 6.3.1.2). Catalysed by glutamine synthetase: LOS89_04530.
- 3'-Phosphoadenylyl sulfate <=> Adenylyl sulfate. 3'-Phosphoadenylyl sulfate + H2O <=> Adenylyl sulfate + Orthophosphate (R00508, EC 3.1.3.7). Catalysed by bifunctional oligoribonuclease and PAP phosphatase NrnA: LOS89_03325.
- O-Succinyl-L-homoserine + Hydrogen sulfide <=> L-Homocysteine + Succinate (R01288, EC 2.5.1.-). Catalysed by O-succinylhomoserine sulfhydrylase: LOS89_01785.
- Anthranilate <=> Anthraniloyl-CoA. ATP + Anthranilate + CoA <=> AMP + Diphosphate + Anthraniloyl-CoA (R00982, EC 6.2.1.32). Catalysed by 2-aminobenzoate-CoA ligase: LOS89_06225.
- Anthraniloyl-CoA <=> 2-Amino-5-oxocyclohex-1-enecarbonyl-CoA. Anthraniloyl-CoA + Oxygen + 2 NADH + 2 H+ <=> 2-Amino-5-oxocyclohex-1-enecarbonyl-CoA + H2O + 2 NAD+ (R03998, EC 1.14.13.40). Catalysed by anthraniloyl-CoA monooxygenase: LOS89_06235.
- Anthraniloyl-CoA <=> 2-Amino-5-oxocyclohex-1-enecarbonyl-CoA. Anthraniloyl-CoA + Oxygen + 2 NADPH + 2 H+ <=> 2-Amino-5-oxocyclohex-1-enecarbonyl-CoA + H2O + 2 NADP+ (R03999, EC 1.14.13.40). Catalysed by anthraniloyl-CoA monooxygenase: LOS89_06235.
- UDP-glucose <=> UDP-glucuronate. UDP-glucose + H2O + 2 NAD+ <=> UDP-glucuronate + 2 NADH + 2 H+ (R00286, EC 1.1.1.22). Catalysed by UDPglucose 6-dehydrogenase: LOS89_02540.
- O-Phospho-L-serine <=> L-Serine. O-Phospho-L-serine + H2O <=> L-Serine + Orthophosphate (R00582, EC 3.1.3.3). Catalysed by phosphoserine phosphatase: serB (LOS89_06765).
- D-Fructose 1-phosphate <=> Glycerone phosphate. D-Fructose 1-phosphate <=> Glycerone phosphate + D-Glyceraldehyde (R02568, EC 4.1.2.13). Catalysed by fructose-bisphosphate aldolase, class II: fbaA.
- D-Glucose 1-phosphate <=> alpha-D-Glucose. D-Glucose 1-phosphate + H2O <=> alpha-D-Glucose + Orthophosphate (R00947, EC 3.1.3.10). Catalysed by glucose-1-phosphatase: LOS89_09540.
- D-Glucose 1-phosphate <=> alpha-D-Glucose 6-phosphate (R00959, EC 5.4.2.2). Catalysed by phosphoglucomutase: LOS89_09285.
- Butanoyl-CoA <=> Crotonoyl-CoA. Butanoyl-CoA + NAD+ <=> Crotonoyl-CoA + NADH + H+ (R01171, EC 1.3.1.44). Catalysed by enoyl-[acyl-carrier protein] reductase / trans-2-enoyl-CoA reductase (NAD+): LOS89_04770.
- Pyridoxamine <=> Pyridoxal. Pyridoxamine + H2O + Oxygen <=> Pyridoxal + Ammonia + Hydrogen peroxide (R01710, EC 1.4.3.5). Catalysed by pyridoxamine 5'-phosphate oxidase: pdxH (LOS89_05855).
- Pyridoxine <=> Pyridoxal. Pyridoxine + Oxygen <=> Pyridoxal + Hydrogen peroxide (R01711, EC 1.4.3.5). Catalysed by pyridoxamine 5'-phosphate oxidase: pdxH.
- L-Homoserine <=> O-Phospho-L-homoserine. ATP + L-Homoserine <=> ADP + O-Phospho-L-homoserine (R01771, EC 2.7.1.39). Catalysed by homoserine kinase: LOS89_06955.
- O-Phospho-L-homoserine <=> L-Threonine. O-Phospho-L-homoserine + H2O <=> L-Threonine + Orthophosphate (R01466, EC 4.2.3.1). Catalysed by threonine synthase: thrC (LOS89_06960).
- L-Threonine <=> Glycine. L-Threonine <=> Glycine + Acetaldehyde (R00751, EC 4.1.2.48). Catalysed by threonine aldolase: LOS89_07005.
- L-Homoserine <=> L-Aspartate 4-semialdehyde. L-Homoserine + NAD+ <=> L-Aspartate 4-semialdehyde + NADH + H+ (R01773, EC 1.1.1.3). Catalysed by bifunctional aspartokinase / homoserine dehydrogenase 1: thrA.
- L-Homoserine <=> L-Aspartate 4-semialdehyde. L-Homoserine + NADP+ <=> L-Aspartate 4-semialdehyde + NADPH + H+ (R01775, EC 1.1.1.3). Catalysed by bifunctional aspartokinase / homoserine dehydrogenase 1: thrA.
- LL-2,6-Diaminoheptanedioate <=> meso-2,6-Diaminoheptanedioate (R02735, EC 5.1.1.7). Catalysed by diaminopimelate epimerase: dapF (LOS89_09595).
- meso-2,6-Diaminoheptanedioate <=> L-Lysine. meso-2,6-Diaminoheptanedioate <=> L-Lysine + CO2 (R00451, EC 4.1.1.20). Catalysed by diaminopimelate decarboxylase: lysA (LOS89_04655).
- D-Allose 6-phosphate <=> D-Allulose 6-phosphate (R09030, EC 5.3.1.6). Catalysed by ribose 5-phosphate isomerase B: rpiB.
- 3-Hydroxy-3-(4-methylpent-3-en-1-yl)glutaryl-CoA <=> 7-Methyl-3-oxo-6-octenoyl-CoA. 3-Hydroxy-3-(4-methylpent-3-en-1-yl)glutaryl-CoA <=> 7-Methyl-3-oxo-6-octenoyl-CoA + Acetate (R08090, EC 4.1.3.4). Catalysed by hydroxymethylglutaryl-CoA lyase: LOS89_08565.
- 7-Methyl-3-oxo-6-octenoyl-CoA <=> 5-Methylhex-4-enoyl-CoA + Acetyl-CoA. 7-Methyl-3-oxo-6-octenoyl-CoA + CoA <=> 5-Methylhex-4-enoyl-CoA + Acetyl-CoA (R08091, EC 2.3.1.16). Catalysed by acetyl-CoA acyltransferase: LOS89_05750.
- 5-Methyl-3-oxo-4-hexenoyl-CoA <=> 3-Methylcrotonyl-CoA. 5-Methyl-3-oxo-4-hexenoyl-CoA + CoA <=> 3-Methylcrotonyl-CoA + Acetyl-CoA (R08095, EC 2.3.1.16). Catalysed by acetyl-CoA acyltransferase: LOS89_05750.
- O-Phospho-L-serine <=> 3-Phosphonooxypyruvate. O-Phospho-L-serine + 2-Oxoglutarate <=> 3-Phosphonooxypyruvate + L-Glutamate (R04173, EC 2.6.1.52). Catalysed by phosphoserine aminotransferase: serC (LOS89_03920).
- 2,3,4,5-Tetrahydrodipicolinate <=> (2S,4S)-4-Hydroxy-2,3,4,5-tetrahydrodipicolinate. 2,3,4,5-Tetrahydrodipicolinate + NAD+ + H2O <=> (2S,4S)-4-Hydroxy-2,3,4,5-tetrahydrodipicolinate + NADH + H+ (R04198, EC 1.17.1.8). Catalysed by 4-hydroxy-tetrahydrodipicolinate reductase: dapB (LOS89_09690).
- 2,3,4,5-Tetrahydrodipicolinate <=> (2S,4S)-4-Hydroxy-2,3,4,5-tetrahydrodipicolinate. 2,3,4,5-Tetrahydrodipicolinate + NADP+ + H2O <=> (2S,4S)-4-Hydroxy-2,3,4,5-tetrahydrodipicolinate + NADPH + H+ (R04199, EC 1.17.1.8). Catalysed by 4-hydroxy-tetrahydrodipicolinate reductase: dapB.
- 2,3,4,5-Tetrahydrodipicolinate <=> N-Succinyl-2-L-amino-6-oxoheptanedioate. Succinyl-CoA + 2,3,4,5-Tetrahydrodipicolinate + H2O <=> CoA + N-Succinyl-2-L-amino-6-oxoheptanedioate (R04365, EC 2.3.1.117). Catalysed by 2,3,4,5-tetrahydropyridine-2,6-dicarboxylate N-succinyltransferase: LOS89_03460.
- N-Succinyl-LL-2,6-diaminoheptanedioate <=> N-Succinyl-2-L-amino-6-oxoheptanedioate. N-Succinyl-LL-2,6-diaminoheptanedioate + 2-Oxoglutarate <=> N-Succinyl-2-L-amino-6-oxoheptanedioate + L-Glutamate (R04475, EC 2.6.1.17). Catalysed by acetylornithine/N-succinyldiaminopimelate aminotransferase: LOS89_03515.
- Benzoylacetyl-CoA <=> Benzoyl-CoA. Benzoylacetyl-CoA + CoA <=> Benzoyl-CoA + Acetyl-CoA (R05506, EC 2.3.1.16). Catalysed by acetyl-CoA acyltransferase: LOS89_05750.
- Phenylacetonitrile <=> Phenylacetic acid. Phenylacetonitrile + 2 H2O <=> Phenylacetic acid + Ammonia (R07855, EC 3.5.5.1). Catalysed by nitrilase: LOS89_06215.
- Benzonitrile <=> Benzoate. Benzonitrile + 2 H2O <=> Benzoate + Ammonia (R05591, EC 3.5.5.1). Catalysed by nitrilase: LOS89_06215.
- 3,24-Dioxocholest-4-en-26-oyl-CoA <=> 3-Oxochol-4-en-24-oyl-CoA. 3,24-Dioxocholest-4-en-26-oyl-CoA + CoA <=> 3-Oxochol-4-en-24-oyl-CoA + Propanoyl-CoA (R13467, EC 2.3.1.16). Catalysed by acetyl-CoA acyltransferase: LOS89_05750.
- 3,22-Dioxochol-4-en-24-oyl-CoA <=> 3-Oxopregnene-20-carboxyl-CoA. 3,22-Dioxochol-4-en-24-oyl-CoA + CoA <=> 3-Oxopregnene-20-carboxyl-CoA + Acetyl-CoA (R13471, EC 2.3.1.16). Catalysed by acetyl-CoA acyltransferase: LOS89_05750.
- 3-[(3aS,4S,5R,7aS)-5-Hydroxy-7a-methyl-1-oxooctahydro-1H-inden-4-yl]-3-oxopropanoyl-CoA <=> (3aS,4S,5R,7aS)-5-Hydroxy-7a-methyl-1-oxooctahydro-1H-indene-4-carboxyl-CoA + Acetyl-CoA. 3-[(3aS,4S,5R,7aS)-5-Hydroxy-7a-methyl-1-oxooctahydro-1H-inden-4-yl]-3-oxopropanoyl-CoA + CoA <=> (3aS,4S,5R,7aS)-5-Hydroxy-7a-methyl-1-oxooctahydro-1H-indene-4-carboxyl-CoA + Acetyl-CoA (R13479, EC 2.3.1.16). Catalysed by acetyl-CoA acyltransferase: LOS89_05750.
- 9-Carboxy-6-methyl-3,7-dioxononanoyl-CoA <=> 7-Carboxy-4-methyl-5-oxoheptanoyl-CoA. 9-Carboxy-6-methyl-3,7-dioxononanoyl-CoA + CoA <=> 7-Carboxy-4-methyl-5-oxoheptanoyl-CoA + Acetyl-CoA (R13483, EC 2.3.1.16). Catalysed by acetyl-CoA acyltransferase: LOS89_05750.

## Modules complete in this genome
- Pentose phosphate pathway, non-oxidative phase, fructose-6P => ribose-5P (M00007)
